One subsystem of Path2Models BMID000000141834, a genome-scale metabolic model of Corynebacterium diphtheriae (strain INCA 402): 1 reaction and 1 gene.
The model assigns no subsystems; reactions are grouped by the KEGG pathway of their KEGG reaction, so a group may be only a fragment of its pathway. Arrows are two-way because the pipeline did not curate directions.

reaction | equation | compartment | EC | gene rule | PMID
3-hydroxy-5-methylhex-4-enoyl-CoA hydro-lyase | H2O + (2E)-5-methylhexa-2,4-dienoyl-CoA <-> 3-hydroxy-5-methylhex-4-enoyl-CoA | intracellular | 4.2.1.-, 4.2.1.17 | CDB402_0699 | -

Subsystem: Geraniol degradation